Exchange and demand reactions in Listeria monocytogenes J0161
Subsystem of Listeria_monocytogenes_J0161_SEED_model (yw595/SEED), a genome-scale metabolic model of Listeria monocytogenes J0161. It holds 100 reactions.

Boundary reactions, extracellular, both ways: BIOT; Riboflavin; L-Methionine S-oxide; Urea; Thiamin; Na+_Na; met-L-ala-L; Sorbitol; Choline; Maltose; Carnitine; Ca2+; Vitamin B12r; H2O; ala-L-glu-L; D-Glucose; gly-asp-L; Gly-Cys; GLUM; gly-pro-L; L-Methionine; D-Serine; Sulfate; D-Alanine; D-Fructose; Ursin; L-Glutamate; Amylotriose; Gly-Phe; Uracil; Ferrichrome; Sucrose; Vitamin B12; Phosphate; Gly-Tyr; Nitrite; Glycerol; NH3; XAN; Dulcose; D-Methionine; L-Lysine; Cytosine; Fe2+; Aminoethanol; Mn2+; Gly-Met; Mg_Mg; D-Mannose; ala-L-Thr-L; L-Serine; D-Mannitol; H+; Zn2+; Arsenite; Gly-Leu; Co2+; GABA; Gly-Gln; L-Proline; Ala-Leu; ARSENOBETAINE; O2; Cu2+; Glycine; Cd2+; Molybdate; CO2; Cbl; Hg2+; L-alanylglycine; Butyro-betaine; Arsenate; K+; L-methionine R-oxide; Ala-His; crotonobetaine; Spermidine; BET; CELB; Cl-; Salicin; ala-L-asp-L; gly-glu-L; TRHL; Maltohexaose; Formate; gly-asn-L; fe3; N-Acetyl-D-glucosamine; L-Arabinose; Allantoin; Putrescine; L-Glutamine; Pb; Cys-Gly; Choline sulfate; N-Acetyl-D-mannosamine; Ala-Gln.
Boundary reactions, cytosol, both ways: Biomass.